phospholipid biosynthesis CL(14:0/19:0cycv8c/14:0/17:0cycw7c) (PW001050)

Organism: Escherichia coli K-12 MG1655
Source: ECMDB

Proteins
1-acyl-sn-glycerol-3-phosphate acyltransferase (plsC, b3018, P26647); Acyl carrier protein (acpP, b1094, P0A6A8); CDP-diacylglycerol--glycerol-3-phosphate 3-phosphatidyltransferase (pgsA, b1912, P0ABF8); CDP-diacylglycerol--serine O-phosphatidyltransferase (pssA, b2585, P23830); Cardiolipin synthase (cls, b1249, P0A6H8); Cardiolipin synthase C (clsC, b1046, P75919); Glycerol-3-phosphate acyltransferase (plsB, b4041, P0A7A7); Glycerol-3-phosphate dehydrogenase [NAD(P)+] (gpsA, b3608, P0A6S7); Phosphatidate cytidylyltransferase (cdsA, b0175, P0ABG1); Phosphatidylglycerophosphatase A (pgpA, b0418, P18200); Phosphatidylglycerophosphatase B (pgpB, b1278, P0A924); Phosphatidylserine decarboxylase proenzyme (psd, b4160, P0A8K1); Putative cardiolipin synthase ybhO (ybhO, b0789, P0AA84)

Metabolites
CDP-DG(19:1(9Z)/18:1(9Z)); CL(14:0/19:0cycv8c/14:0/17:0cycw7c); Carbon dioxide; Coenzyme A; Cytidine monophosphate; Cytidine triphosphate; DG(19:1(9Z)/18:1(9Z)/0:0); Dihydroxyacetone phosphate; Ethanolamine; Glycerol; Glycerol 3-phosphate; Hydrogen ion; L-Serine; LPA(18:1(9Z)/0:0); NADP; NADPH; Octadecenoyl-CoA (N-C18:1CoA); PE(17:0cycw7c/19:iso); PG(14:0/14:0); PGP(14:0/14:0); PGP(18:1(9Z)/18:1(9Z)); PS(17:0cycw7c/19:iso); PS(19:iso/18:1(9Z)); Phosphate; Pyrophosphate; Stearoyl-CoA; Water

Reactions of these enzymes among the pathway's metabolites
1. Dihydroxyacetone phosphate + Hydrogen Ion + NADPH => NADP + Glycerol 3-phosphate; enzyme: Glycerol-3-phosphate dehydrogenase [NAD(P)+] (gpsA)
2. DG(19:1(9Z)/18:1(9Z)/0:0) + Hydrogen Ion + Cytidine triphosphate => Pyrophosphate + CDP-DG(19:1(9Z)/18:1(9Z)); enzyme: Phosphatidate cytidylyltransferase (cdsA)
3. CDP-DG(19:1(9Z)/18:1(9Z)) + Glycerol 3-phosphate => Hydrogen Ion + Cytidine monophosphate + PGP(18:1(9Z)/18:1(9Z)); enzyme: CDP-diacylglycerol--glycerol-3-phosphate 3-phosphatidyltransferase (pgsA)
4. CDP-DG(19:1(9Z)/18:1(9Z)) + Glycerol 3-phosphate => PGP(14:0/14:0) + Cytidine monophosphate + Hydrogen Ion; enzyme: CDP-diacylglycerol--glycerol-3-phosphate 3-phosphatidyltransferase (pgsA)
5. PGP(14:0/14:0) + Water => PG(14:0/14:0) + Phosphate; enzyme: Phosphatidylglycerophosphatase A (pgpA), Phosphatidylglycerophosphatase B (pgpB)